Biosynthesis of secondary metabolites - Salinigranum rubrum (part 2 of 2)
KEGG pathway srub01110
Organism: Salinigranum rubrum (Prokaryotes > Archaea > Methanobacteriota > Salinigranum)
The steps and any description are KEGG's general ones. This genome's genes are matched to them by orthology.

## Further reactions
Phenylpyruvate <=> L-Phenylalanine. L-Phenylalanine + 2-Oxoglutarate <=> Phenylpyruvate + L-Glutamate (R00694, EC 2.6.1.1). Catalysed by aspartate aminotransferase: C2R22_04050, C2R22_04405, C2R22_06190, C2R22_09780, C2R22_15600.
O-Acetyl-L-serine + Hydrogen sulfide <=> L-Cysteine. O-Acetyl-L-serine + Hydrogen sulfide <=> L-Cysteine + Acetate (R00897, EC 2.5.1.47). Catalysed by cysteine synthase: C2R22_10245.
trans,trans-Farnesyl diphosphate <=> di-trans,poly-cis-Undecaprenyl diphosphate. trans,trans-Farnesyl diphosphate + 8 Isopentenyl diphosphate <=> di-trans,poly-cis-Undecaprenyl diphosphate + 8 Diphosphate (R06447, EC 2.5.1.31). Catalysed by undecaprenyl diphosphate synthase: C2R22_16725.
Acetyl-CoA <=> Malonyl-CoA. ATP + Acetyl-CoA + HCO3- <=> ADP + Orthophosphate + Malonyl-CoA (R00742, EC 6.4.1.2). Catalysed by acetyl-CoA carboxylase biotin carboxyl carrier protein: C2R22_09920; acetyl-CoA/propionyl-CoA/long-chain acyl-CoA carboxylase, biotin carboxylase, biotin carboxyl carrier protein: C2R22_09935, C2R22_11795; acetyl-CoA/propionyl-CoA carboxylase carboxyl transferase subunit: C2R22_11720; acetyl-CoA/propionyl-CoA carboxylase, PccX subunit: C2R22_11725.
Acetaldehyde <=> Acetate. Acetaldehyde + NAD+ + H2O <=> Acetate + NADH + H+ (R00710, EC 1.2.1.3). Catalysed by aldehyde dehydrogenase (NAD+): C2R22_04295, C2R22_07570.
Acetate <=> Acetyl-CoA. ATP + Acetate + CoA <=> AMP + Diphosphate + Acetyl-CoA (R00235, EC 6.2.1.1). Catalysed by acetyl-CoA synthetase: C2R22_04315, acs (C2R22_05490), C2R22_09755.
Propanoyl-CoA + Acetyl-CoA <=> 2-Methylacetoacetyl-CoA. Propanoyl-CoA + Acetyl-CoA <=> CoA + 2-Methylacetoacetyl-CoA (R00927, EC 2.3.1.16). Catalysed by acetyl-CoA acyltransferase: C2R22_17415.
cis-beta-D-Glucosyl-2-hydroxycinnamate <=> cis-2-Hydroxycinnamate. cis-beta-D-Glucosyl-2-hydroxycinnamate + H2O <=> cis-2-Hydroxycinnamate + D-Glucose (R04998, EC 3.2.1.21). Catalysed by beta-glucosidase: C2R22_01145.
Malonyl-CoA <=> Dodecanoyl-[acyl-carrier protein]. Malonyl-CoA + Acetyl-CoA <=> Dodecanoyl-[acyl-carrier protein] (R11671). Catalysed by 3-oxoacyl-[acyl-carrier protein] reductase: C2R22_03245, C2R22_03255, C2R22_03295, C2R22_03540, C2R22_04055, C2R22_06415, C2R22_07635, C2R22_10030, C2R22_15105, C2R22_15525.
L-Aspartate <=> Oxaloacetate. L-Aspartate + 2-Oxoglutarate <=> Oxaloacetate + L-Glutamate (R00355, EC 2.6.1.1). Catalysed by aspartate aminotransferase: C2R22_04050, C2R22_04405, C2R22_06190, C2R22_09780, C2R22_15600.
Phosphoenolpyruvate + Glycerone <=> Pyruvate + Glycerone phosphate (R01012, EC 2.7.1.121). Catalysed by phosphoenolpyruvate---glycerone phosphotransferase subunit DhaK: C2R22_09430.
Glycerone phosphate <=> sn-Glycerol 1-phosphate. sn-Glycerol 1-phosphate + NAD+ <=> Glycerone phosphate + NADH + H+ (R05679, EC 1.1.1.261). Catalysed by glycerol-1-phosphate dehydrogenase [NAD(P)+]: C2R22_05245.
sn-Glycerol 1-phosphate <=> 3-(O-Geranylgeranyl)-sn-glycerol 1-phosphate. Geranylgeranyl diphosphate + sn-Glycerol 1-phosphate <=> Diphosphate + 3-(O-Geranylgeranyl)-sn-glycerol 1-phosphate (R04158, EC 2.5.1.41). Catalysed by phosphoglycerol geranylgeranyltransferase: C2R22_04090.
CDP-2,3-bis-(O-geranylgeranyl)-sn-glycerol <=> 2,3-Bis-(O-geranylgeranyl)-sn-glycero-1-phospho-L-serine. CDP-2,3-bis-(O-geranylgeranyl)-sn-glycerol + L-Serine <=> CMP + 2,3-Bis-(O-geranylgeranyl)-sn-glycero-1-phospho-L-serine (R10255, EC 2.7.8.38). Catalysed by archaetidylserine synthase: C2R22_07300.
2,3-Bis-(O-geranylgeranyl)-sn-glycerol 1-phosphate <=> 2,3-Bis-(O-phytanyl)-sn-glycerol 1-phosphate. 2,3-Bis-(O-phytanyl)-sn-glycerol 1-phosphate + 8 NAD+ <=> 2,3-Bis-(O-geranylgeranyl)-sn-glycerol 1-phosphate + 8 NADH + 8 H+ (R10325, EC 1.3.1.101). Catalysed by digeranylgeranylglycerophospholipid reductase: C2R22_05450.
2,3-Bis-(O-geranylgeranyl)-sn-glycerol 1-phosphate <=> 2,3-Bis-(O-phytanyl)-sn-glycerol 1-phosphate. 2,3-Bis-(O-phytanyl)-sn-glycerol 1-phosphate + 8 NADP+ <=> 2,3-Bis-(O-geranylgeranyl)-sn-glycerol 1-phosphate + 8 NADPH + 8 H+ (R10326, EC 1.3.1.101). Catalysed by digeranylgeranylglycerophospholipid reductase: C2R22_05450.
2,3-Bis-(O-geranylgeranyl)-sn-glycerol 1-phosphate <=> 2,3-Bis-(O-phytanyl)-sn-glycerol 1-phosphate. 2,3-Bis-(O-phytanyl)-sn-glycerol 1-phosphate + Acceptor <=> 2,3-Bis-(O-geranylgeranyl)-sn-glycerol 1-phosphate + Reduced acceptor (R10331, EC 1.3.7.11). Catalysed by digeranylgeranylglycerophospholipid reductase: C2R22_05450.
Glycerone phosphate <=> sn-Glycerol 1-phosphate. sn-Glycerol 1-phosphate + NADP+ <=> Glycerone phosphate + NADPH + H+ (R05680, EC 1.1.1.261). Catalysed by glycerol-1-phosphate dehydrogenase [NAD(P)+]: C2R22_05245.
Pyruvate <=> Phosphoenolpyruvate. ATP + Pyruvate + H2O <=> AMP + Phosphoenolpyruvate + Orthophosphate (R00199, EC 2.7.9.2). Catalysed by pyruvate, water dikinase: C2R22_05310.
Pyruvate <=> Phosphoenolpyruvate. ATP + Pyruvate <=> ADP + Phosphoenolpyruvate (R00200, EC 2.7.1.40). Catalysed by pyruvate kinase: pyk (C2R22_05340).
Pyruvate <=> Acetyl-CoA. Pyruvate + CoA + NAD+ <=> Acetyl-CoA + CO2 + NADH + H+ (R00209, EC 1.2.1.104). Catalysed by pyruvate dehydrogenase E1 component subunit alpha: pdhA (C2R22_05280), C2R22_14355, pdhA (C2R22_18475), pdhA (C2R22_20400); pyruvate dehydrogenase E1 component subunit beta: C2R22_14350, C2R22_18470, C2R22_20405; dihydrolipoyl dehydrogenase: lpdA; pyruvate dehydrogenase E2 component (dihydrolipoyllysine-residue acetyltransferase): C2R22_20410.
Pyruvate <=> Acetyl-CoA. 2 Reduced ferredoxin + Acetyl-CoA + CO2 + 2 H+ <=> 2 Oxidized ferredoxin + Pyruvate + CoA (R01196, EC 1.2.7.1, 1.2.7.11). Catalysed by pyruvate ferredoxin oxidoreductase alpha subunit: C2R22_08315; pyruvate ferredoxin oxidoreductase beta subunit: C2R22_08310; 2-oxoglutarate/2-oxoacid ferredoxin oxidoreductase subunit alpha: C2R22_05470.
Sinapyl alcohol <=> Syringyl lignin (R03919, EC 1.11.1.21). Catalysed by catalase-peroxidase: katG (C2R22_07580).
L-Tyrosine <=> 3-(4-Hydroxyphenyl)pyruvate. L-Tyrosine + 2-Oxoglutarate <=> 3-(4-Hydroxyphenyl)pyruvate + L-Glutamate (R00734, EC 2.6.1.1). Catalysed by aspartate aminotransferase: C2R22_04050, C2R22_04405, C2R22_06190, C2R22_09780, C2R22_15600.
Coniferyl alcohol <=> Guaiacyl lignin (R02596, EC 1.11.1.21). Catalysed by catalase-peroxidase: katG.
4-Coumaryl alcohol <=> p-Hydroxyphenyl lignin (R04007, EC 1.11.1.21). Catalysed by catalase-peroxidase: katG.
Diacetyl <=> (S)-Acetoin. Diacetyl + NADH + H+ <=> (S)-Acetoin + NAD+ (R09078, EC 1.1.1.304). Catalysed by meso-butanediol dehydrogenase / (S,S)-butanediol dehydrogenase / diacetyl reductase: C2R22_08730.
2-Oxoglutarate <=> Succinyl-CoA. 2 Reduced ferredoxin + Succinyl-CoA + CO2 + 2 H+ <=> 2 Oxidized ferredoxin + 2-Oxoglutarate + CoA (R01197, EC 1.2.7.11, 1.2.7.3). Catalysed by 2-oxoglutarate/2-oxoacid ferredoxin oxidoreductase subunit alpha: C2R22_05470.
2-Oxoglutarate <=> Succinyl-CoA. 2-Oxoglutarate + CoA + NAD+ <=> Succinyl-CoA + CO2 + NADH + H+ (R08549, EC 1.2.1.105). Catalysed by dihydrolipoyl dehydrogenase: lpdA.
L-Glutamate <=> N-Acetyl-L-glutamate. Acetyl-CoA + L-Glutamate <=> CoA + N-Acetyl-L-glutamate (R00259, EC 2.3.1.1). Catalysed by amino-acid N-acetyltransferase: C2R22_06735.
L-Glutamate + L-Aspartate 4-semialdehyde <=> 2-Oxoglutarate + L-2,4-Diaminobutanoate (R06977, EC 2.6.1.76). Catalysed by diaminobutyrate-2-oxoglutarate transaminase: C2R22_00610, C2R22_00905.
Heme <=> Heme O. Heme + H2O + trans,trans-Farnesyl diphosphate <=> Heme O + Diphosphate (R07411, EC 2.5.1.141). Catalysed by heme o synthase: C2R22_06475, cyoE (C2R22_13215).
Heme O <=> Heme A. Heme O + H2O + 2 Acceptor <=> Heme A + 2 Reduced acceptor (R07412, EC 1.17.99.9). Catalysed by heme a synthase: C2R22_14155.
3-Phospho-D-glycerate <=> 3-Phospho-D-glyceroyl phosphate. ATP + 3-Phospho-D-glycerate <=> ADP + 3-Phospho-D-glyceroyl phosphate (R01512, EC 2.7.2.3). Catalysed by phosphoglycerate kinase: pgk (C2R22_02165).
3-Phospho-D-glycerate <=> 3-Phosphonooxypyruvate. 3-Phospho-D-glycerate + NAD+ <=> 3-Phosphonooxypyruvate + NADH + H+ (R01513, EC 1.1.1.95). Catalysed by D-3-phosphoglycerate dehydrogenase / 2-oxoglutarate reductase: C2R22_00795, C2R22_00820, C2R22_03470, C2R22_06705, C2R22_20360.
L-Serine <=> Pyruvate. L-Serine <=> Pyruvate + Ammonia (R00220, EC 4.3.1.19). Catalysed by threonine dehydratase: C2R22_00585, C2R22_01470.
L-Serine <=> O-Phospho-L-serine. O-Phospho-L-serine + H2O <=> L-Serine + Orthophosphate (R00582, EC 3.1.3.3). Catalysed by phosphoserine phosphatase: serB (C2R22_20355).
L-Cystathionine <=> L-Cysteine. L-Cystathionine + H2O <=> L-Cysteine + Ammonia + 2-Oxobutanoate (R01001, EC 4.4.1.1). Catalysed by cystathionine gamma-lyase: C2R22_00045.
2-(2'-Methylthio)ethylmalic acid <=> 3-(2'-Methylthio)ethylmalic acid (R08620, EC 4.2.1.170). Catalysed by 3-isopropylmalate/(R)-2-methylmalate dehydratase large subunit: C2R22_03310, leuC.
2-Oxo-5-methylthiopentanoic acid <=> Homomethionine. 2-Oxo-5-methylthiopentanoic acid + L-Amino acid <=> Homomethionine + 2-Oxo acid (R08622, EC 2.6.1.-). Catalysed by branched-chain amino acid aminotransferase: C2R22_01350.
L-Homocysteine <=> L-Methionine. 5-Methyltetrahydropteroyltri-L-glutamate + L-Homocysteine <=> Tetrahydropteroyltri-L-glutamate + L-Methionine (R04405, EC 2.1.1.14). Catalysed by 5-methyltetrahydropteroyltriglutamate--homocysteine methyltransferase: C2R22_12400, C2R22_12405.
2-Phospho-D-glycerate <=> Phosphoenolpyruvate. 2-Phospho-D-glycerate <=> Phosphoenolpyruvate + H2O (R00658, EC 4.2.1.11). Catalysed by enolase 1/2/3: C2R22_11440.
2-Phospho-D-glycerate <=> 3-Phospho-D-glycerate (R01518, EC 5.4.2.11, 5.4.2.12). Catalysed by 2,3-bisphosphoglycerate-independent phosphoglycerate mutase: C2R22_14310; 2,3-bisphosphoglycerate-dependent phosphoglycerate mutase: C2R22_19290.
Ammonia <=> L-Glutamine. L-Glutamine + H2O <=> L-Glutamate + Ammonia (R00256, EC 3.5.1.2, 6.3.5.5). Catalysed by carbamoyl-phosphate synthase large subunit: C2R22_16480; carbamoyl-phosphate synthase small subunit: C2R22_14365; phosphoribosylformylglycinamidine synthase subunit PurQ / glutaminase: C2R22_18200.
L-Proline <=> (S)-1-Pyrroline-5-carboxylate. L-Proline + Quinone <=> (S)-1-Pyrroline-5-carboxylate + Hydroquinone (R01253, EC 1.5.5.2). Catalysed by proline dehydrogenase: C2R22_07585.
ATP + Glycerol <=> ADP + sn-Glycerol 3-phosphate (R00847, EC 2.7.1.30). Catalysed by glycerol kinase: glpK (C2R22_09385).
Links D-Glyceraldehyde and D-Glycerate. D-Glyceraldehyde + NAD+ + H2O <=> D-Glycerate + NADH + H+ (R01752, EC 1.2.1.3). Catalysed by aldehyde dehydrogenase (NAD+): C2R22_04295, C2R22_07570.
Phosphatidylserine <=> Phosphatidylethanolamine. Phosphatidylserine <=> Phosphatidylethanolamine + CO2 (R02055, EC 4.1.1.65). Catalysed by phosphatidylserine decarboxylase: C2R22_19485.
1,2-Diacyl-sn-glycerol <=> Phosphatidate. ATP + 1,2-Diacyl-sn-glycerol <=> ADP + Phosphatidate (R02240, EC 2.7.1.107). Catalysed by diacylglycerol kinase (ATP): C2R22_03805.
ADP <=> ATP. ATP + NDP <=> ADP + Nucleoside triphosphate (R00331, EC 2.7.4.6). Catalysed by nucleoside-diphosphate kinase: C2R22_12355.
S-Adenosylmethioninamine + Putrescine <=> Spermidine. S-Adenosylmethioninamine + Putrescine <=> 5'-Methylthioadenosine + Spermidine (R01920, EC 2.5.1.16). Catalysed by spermidine synthase: C2R22_02260.
sn-Glycerol 3-phosphate <=> Glycerone phosphate. sn-Glycerol 3-phosphate + FAD <=> Glycerone phosphate + FADH2 (R00848, EC 1.1.5.3). Catalysed by glycerol-3-phosphate dehydrogenase: glpA (C2R22_09390), C2R22_09410; glycerol-3-phosphate dehydrogenase subunit B: C2R22_09395; glycerol-3-phosphate dehydrogenase subunit C: C2R22_09400.
D-Fructose 1,6-bisphosphate <=> Glycerone phosphate + D-Glyceraldehyde 3-phosphate (R01068, EC 4.1.2.13). Catalysed by fructose-bisphosphate aldolase, class II: C2R22_00810, C2R22_08435; fructose-bisphosphate aldolase, class I: C2R22_15160; fructose-bisphosphate aldolase / 2-amino-3,7-dideoxy-D-threo-hept-6-ulosonate synthase: C2R22_04735.
D-Glyceraldehyde 3-phosphate <=> Glycerone phosphate (R01015, EC 5.3.1.1). Catalysed by triosephosphate isomerase (TIM): tpiA (C2R22_08290).
D-Glyceraldehyde 3-phosphate <=> 3-Phospho-D-glyceroyl phosphate. D-Glyceraldehyde 3-phosphate + Orthophosphate + NAD+ <=> 3-Phospho-D-glyceroyl phosphate + NADH + H+ (R01061, EC 1.2.1.12, 1.2.1.59). Catalysed by glyceraldehyde 3-phosphate dehydrogenase (phosphorylating): gap (C2R22_02170); glyceraldehyde-3-phosphate dehydrogenase (NAD(P)+) (phosphorylating): C2R22_02160.
D-Glyceraldehyde 3-phosphate <=> 3-Phospho-D-glyceroyl phosphate. D-Glyceraldehyde 3-phosphate + Orthophosphate + NADP+ <=> 3-Phospho-D-glyceroyl phosphate + NADPH + H+ (R01063, EC 1.2.1.59). Catalysed by glyceraldehyde-3-phosphate dehydrogenase (NAD(P)+) (phosphorylating): C2R22_02160.
D-Ribose 5-phosphate <=> 5-Phospho-alpha-D-ribose 1-diphosphate. ATP + D-Ribose 5-phosphate <=> AMP + 5-Phospho-alpha-D-ribose 1-diphosphate (R01049, EC 2.7.6.1). Catalysed by ribose-phosphate pyrophosphokinase: C2R22_19200.
D-Ribose 5-phosphate <=> D-Ribulose 5-phosphate (R01056, EC 5.3.1.6). Catalysed by ribose 5-phosphate isomerase A: C2R22_18720.
D-Fructose 6-phosphate <=> D-Fructose 1,6-bisphosphate. D-Fructose 1,6-bisphosphate + H2O <=> D-Fructose 6-phosphate + Orthophosphate (R00762, EC 3.1.3.11). Catalysed by fructose-1,6-bisphosphatase I: C2R22_08905.
L-Aspartate 4-semialdehyde + 6-Deoxy-5-ketofructose 1-phosphate <=> 2-Amino-3,7-dideoxy-D-threo-hept-6-ulosonic acid. L-Aspartate 4-semialdehyde + 6-Deoxy-5-ketofructose 1-phosphate <=> 2-Amino-3,7-dideoxy-D-threo-hept-6-ulosonic acid + Hydroxypyruvaldehyde phosphate (R08568, EC 2.2.1.10). Catalysed by fructose-bisphosphate aldolase / 2-amino-3,7-dideoxy-D-threo-hept-6-ulosonate synthase: C2R22_04735.
2-Amino-3,7-dideoxy-D-threo-hept-6-ulosonic acid <=> 3-Dehydroquinate. 2-Amino-3,7-dideoxy-D-threo-hept-6-ulosonic acid + H2O + NAD+ <=> 3-Dehydroquinate + Ammonia + NADH + H+ (R08569, EC 1.4.1.24). Catalysed by 3-dehydroquinate synthase II: C2R22_04760.
D-Fructose 6-phosphate <=> D-Fructose 1,6-bisphosphate. ADP + D-Fructose 6-phosphate <=> AMP + D-Fructose 1,6-bisphosphate (R05805, EC 2.7.1.146). Catalysed by ADP-dependent phosphofructokinase/glucokinase: C2R22_19410.
2-Oxoadipate <=> Glutaryl-CoA. 2-Oxoadipate + CoA + NAD+ <=> Glutaryl-CoA + CO2 + NADH + H+ (R01933, EC 1.2.1.-). Catalysed by dihydrolipoyl dehydrogenase: lpdA.
Glutaryl-CoA <=> Crotonoyl-CoA. Glutaryl-CoA + Electron-transferring flavoprotein <=> Crotonoyl-CoA + Reduced electron-transferring flavoprotein + CO2 (R02488, EC 1.3.8.6). Catalysed by glutaryl-CoA dehydrogenase: C2R22_18620.
Indole <=> L-Tryptophan. L-Serine + Indole <=> L-Tryptophan + H2O (R00674, EC 4.2.1.20). Catalysed by tryptophan synthase alpha chain: C2R22_04730; tryptophan synthase beta chain: trpB.
L-Arginine <=> Urea + L-Ornithine. L-Arginine + H2O <=> L-Ornithine + Urea (R00551, EC 3.5.3.1). Catalysed by arginase: rocF (C2R22_09540), C2R22_12955.
L-Arginine <=> Agmatine. L-Arginine <=> Agmatine + CO2 (R00566, EC 4.1.1.19). Catalysed by arginine decarboxylase: C2R22_20465.
Agmatine <=> Putrescine. Agmatine + H2O <=> Putrescine + Urea (R01157, EC 3.5.3.11). Catalysed by agmatinase: speB (C2R22_12270), speB (C2R22_16835), C2R22_18865.
Propanoyl-CoA <=> (S)-Methylmalonyl-CoA. ATP + Propanoyl-CoA + HCO3- <=> ADP + Orthophosphate + (S)-Methylmalonyl-CoA (R01859, EC 6.4.1.3). Catalysed by acetyl-CoA/propionyl-CoA/long-chain acyl-CoA carboxylase, biotin carboxylase, biotin carboxyl carrier protein: C2R22_09935, C2R22_11795; acetyl-CoA/propionyl-CoA carboxylase carboxyl transferase subunit: C2R22_11720; acetyl-CoA/propionyl-CoA carboxylase, PccX subunit: C2R22_11725.
Prephenate <=> 3-(4-Hydroxyphenyl)pyruvate. Prephenate + NAD+ <=> 3-(4-Hydroxyphenyl)pyruvate + CO2 + NADH + H+ (R01728, EC 1.3.1.12). Catalysed by prephenate dehydrogenase: C2R22_08355.
Isocitrate <=> Oxalosuccinate. Isocitrate + NADP+ <=> Oxalosuccinate + NADPH + H+ (R01899, EC 1.1.1.42). Catalysed by isocitrate dehydrogenase: C2R22_15985.
Oxalosuccinate <=> 2-Oxoglutarate. Oxalosuccinate <=> 2-Oxoglutarate + CO2 (R00268, EC 1.1.1.42). Catalysed by isocitrate dehydrogenase: C2R22_15985.
(S)-Malate <=> Fumarate. (S)-Malate <=> Fumarate + H2O (R01082, EC 4.2.1.2). Catalysed by fumarate hydratase, class II: aspA (C2R22_11145).
D-Glucose 1-phosphate <=> alpha-D-Glucose 6-phosphate (R00959, EC 5.4.2.2). Catalysed by phosphomannomutase / phosphoglucomutase: glmM.
6-Phospho-D-gluconate <=> D-Ribulose 5-phosphate. 6-Phospho-D-gluconate + NADP+ <=> D-Ribulose 5-phosphate + CO2 + NADPH + H+ (R01528, EC 1.1.1.44). Catalysed by 6-phosphogluconate dehydrogenase: gnd (C2R22_00440).
6-Phospho-D-gluconate <=> D-Ribulose 5-phosphate. 6-Phospho-D-gluconate + NAD+ <=> D-Ribulose 5-phosphate + CO2 + NADH + H+ (R10221, EC 1.1.1.343). Catalysed by 6-phosphogluconate dehydrogenase: gnd.
beta-D-Glucose 6-phosphate <=> D-Glucono-1,5-lactone 6-phosphate. beta-D-Glucose 6-phosphate + NAD+ <=> D-Glucono-1,5-lactone 6-phosphate + NADH + H+ (R10907, EC 1.1.1.388). Catalysed by NAD+ dependent glucose-6-phosphate dehydrogenase: C2R22_02330, C2R22_03520, C2R22_19640, C2R22_24195.
D-Glucose 1-phosphate <=> D-Glucose 6-phosphate (R08639, EC 5.4.2.2). Catalysed by phosphomannomutase / phosphoglucomutase: glmM.
D-Glucose 6-phosphate <=> D-Glucose. ATP + D-Glucose <=> ADP + D-Glucose 6-phosphate (R00299, EC 2.7.1.2). Catalysed by glucokinase: C2R22_01780.
D-Glucose <=> D-Glucono-1,5-lactone. D-Glucose + Quinone <=> D-Glucono-1,5-lactone + Hydroquinone (R00305, EC 1.1.5.9). Catalysed by glucose dehydrogenase: C2R22_08255.
1D-myo-Inositol 3-phosphate <=> myo-Inositol. 1D-myo-Inositol 3-phosphate + H2O <=> myo-Inositol + Orthophosphate (R01187, EC 3.1.3.25). Catalysed by myo-inositol-1(or 4)-monophosphatase: C2R22_12480, C2R22_12670.
Starch <=> D-Glucose 1-phosphate. Starch + Orthophosphate <=> Amylose + D-Glucose 1-phosphate (R02111, EC 2.4.1.1). Catalysed by 4-alpha-glucanotransferase: malQ (C2R22_02560).
Starch <=> Maltose + Dextrin. Starch <=> Dextrin + Maltose (R02112, EC 3.2.1.1). Catalysed by maltose alpha-D-glucosyltransferase / alpha-amylase: C2R22_04915.
Maltodextrin <=> Maltose. Maltodextrin + H2O <=> Maltose (R11262, EC 3.2.1.1). Catalysed by maltose alpha-D-glucosyltransferase / alpha-amylase: C2R22_04915.
Succinate <=> Succinyl-CoA. ATP + Succinate + CoA <=> ADP + Orthophosphate + Succinyl-CoA (R00405, EC 6.2.1.5). Catalysed by succinyl-CoA synthetase alpha subunit: C2R22_12815; succinyl-CoA synthetase beta subunit: C2R22_12810.
Succinate <=> Fumarate. Quinone + Succinate <=> Hydroquinone + Fumarate (R02164, EC 1.3.5.1). Catalysed by succinate dehydrogenase flavoprotein subunit: C2R22_11620; succinate dehydrogenase iron-sulfur subunit: C2R22_11625; succinate dehydrogenase cytochrome b subunit: sdhC (C2R22_11635); succinate dehydrogenase membrane anchor subunit: C2R22_11630.
Succinate <=> Succinyl-CoA. Succinyl-CoA + Acetate <=> Acetyl-CoA + Succinate (R10343, EC 2.8.3.18). Catalysed by succinyl-CoA:acetate CoA-transferase: C2R22_10085.
L-Threonine <=> Glycine. L-Threonine <=> Glycine + Acetaldehyde (R00751, EC 4.1.2.48). Catalysed by threonine aldolase: C2R22_18740.
L-Threonine <=> 2-Oxobutanoate. L-Threonine <=> 2-Oxobutanoate + Ammonia (R00996, EC 4.3.1.19). Catalysed by threonine dehydratase: C2R22_00585, C2R22_01470.
AMP <=> ADP. ATP + AMP <=> 2 ADP (R00127, EC 2.7.4.3). Catalysed by adenylate kinase: C2R22_14465; adenylate kinase: C2R22_08270.
IMP <=> 1-(5'-Phosphoribosyl)-5-formamido-4-imidazolecarboxamide. IMP + H2O <=> 1-(5'-Phosphoribosyl)-5-formamido-4-imidazolecarboxamide (R01127, EC 3.5.4.10). Catalysed by IMP cyclohydrolase: C2R22_20620.
IMP <=> Xanthosine 5'-phosphate. IMP + NAD+ + H2O <=> Xanthosine 5'-phosphate + NADH + H+ (R01130, EC 1.1.1.205). Catalysed by IMP dehydrogenase: C2R22_08095.
Xanthosine 5'-phosphate <=> Xanthosine. Xanthosine 5'-phosphate + H2O <=> Xanthosine + Orthophosphate (R02719, EC 3.1.3.5). Catalysed by 5'/3'-nucleotidase: surE (C2R22_08370).
L-Asparagine <=> L-Aspartate. L-Asparagine + H2O <=> L-Aspartate + Ammonia (R00485, EC 3.5.1.1). Catalysed by L-asparaginase: C2R22_10050; L-asparaginase / beta-aspartyl-peptidase: C2R22_15990.
L-Asparagine <=> L-Aspartate. ATP + L-Aspartate + L-Glutamine + H2O <=> AMP + Diphosphate + L-Asparagine + L-Glutamate (R00578, EC 6.3.5.4). Catalysed by asparagine synthase (glutamine-hydrolysing): C2R22_13755, C2R22_18295.
N-Acetylornithine <=> L-Ornithine. N-Acetylornithine + H2O <=> Acetate + L-Ornithine (R00669, EC 3.5.1.16). Catalysed by acetylornithine deacetylase: C2R22_00860, C2R22_01860, C2R22_18260.
(S)-Lactate <=> Pyruvate. (S)-Lactate + NAD+ <=> Pyruvate + NADH + H+ (R00703, EC 1.1.1.27). Catalysed by L-lactate dehydrogenase: C2R22_02710.
5-Phosphoribosylamine <=> 5-Phospho-alpha-D-ribose 1-diphosphate. 5-Phosphoribosylamine + Diphosphate + L-Glutamate <=> L-Glutamine + 5-Phospho-alpha-D-ribose 1-diphosphate + H2O (R01072, EC 2.4.2.14). Catalysed by amidophosphoribosyltransferase: purF (C2R22_12230).
L-Leucine <=> 4-Methyl-2-oxopentanoate. L-Leucine + 2-Oxoglutarate <=> 4-Methyl-2-oxopentanoate + L-Glutamate (R01090, EC 2.6.1.42). Catalysed by branched-chain amino acid aminotransferase: C2R22_01350.
Butanoyl-CoA <=> Crotonoyl-CoA. Butanoyl-CoA + FAD <=> FADH2 + Crotonoyl-CoA (R01175, EC 1.3.8.7). Catalysed by acyl-CoA dehydrogenase: C2R22_10090.
beta-D-Glucose <=> beta-D-Glucose 6-phosphate. ATP + beta-D-Glucose <=> ADP + beta-D-Glucose 6-phosphate (R01600, EC 2.7.1.2). Catalysed by glucokinase: C2R22_01780.
beta-D-Glucose <=> beta-D-Glucose 6-phosphate. beta-D-Glucose + ADP <=> beta-D-Glucose 6-phosphate + AMP (R09086, EC 2.7.1.147). Catalysed by ADP-dependent phosphofructokinase/glucokinase: C2R22_19410.
alpha-D-Glucose <=> alpha-D-Glucose 6-phosphate. ATP + alpha-D-Glucose <=> ADP + alpha-D-Glucose 6-phosphate (R01786, EC 2.7.1.2). Catalysed by glucokinase: C2R22_01780.
Prunasin <=> Mandelonitrile. Prunasin + H2O <=> Mandelonitrile + D-Glucose (R02558, EC 3.2.1.21). Catalysed by beta-glucosidase: C2R22_01145.
(R,R)-Butane-2,3-diol <=> (R)-Acetoin. (R,R)-Butane-2,3-diol + NAD+ <=> (R)-Acetoin + NADH + H+ (R02946, EC 1.1.1.4). Catalysed by (R,R)-butanediol dehydrogenase / meso-butanediol dehydrogenase / diacetyl reductase: C2R22_06200; meso-butanediol dehydrogenase / (S,S)-butanediol dehydrogenase / diacetyl reductase: C2R22_08730.
Prunasin <=> Amygdalin. Prunasin + D-Glucose <=> Amygdalin + H2O (R02985, EC 3.2.1.21). Catalysed by beta-glucosidase: C2R22_01145.
(S)-3-Hydroxybutanoyl-CoA <=> Crotonoyl-CoA. (S)-3-Hydroxybutanoyl-CoA <=> Crotonoyl-CoA + H2O (R03026, EC 4.2.1.150). Catalysed by short-chain-enoyl-CoA hydratase: C2R22_08630, C2R22_14360, C2R22_17685, C2R22_17770.
(S)-2-Methylbutanoyl-CoA <=> 2-Methylbut-2-enoyl-CoA. (S)-2-Methylbutanoyl-CoA + Acceptor <=> 2-Methylbut-2-enoyl-CoA + Reduced acceptor (R03172, EC 1.3.8.7). Catalysed by acyl-CoA dehydrogenase: C2R22_10090.
(S,S)-Butane-2,3-diol <=> (S)-Acetoin. (S,S)-Butane-2,3-diol + NAD+ <=> (S)-Acetoin + NADH + H+ (R03707, EC 1.1.1.76). Catalysed by meso-butanediol dehydrogenase / (S,S)-butanediol dehydrogenase / diacetyl reductase: C2R22_08730.
5'-Phosphoribosylglycinamide <=> 5'-Phosphoribosyl-N-formylglycinamide. 10-Formyltetrahydrofolate + 5'-Phosphoribosylglycinamide <=> Tetrahydrofolate + 5'-Phosphoribosyl-N-formylglycinamide (R04325, EC 2.1.2.2). Catalysed by phosphoribosylglycinamide/phosphoribosylaminoimidazolecarboxamide formyltransferase: C2R22_07015.
5'-Phosphoribosyl-N-formylglycinamide <=> 2-(Formamido)-N1-(5'-phosphoribosyl)acetamidine. ATP + 5'-Phosphoribosyl-N-formylglycinamide + L-Glutamine + H2O <=> ADP + Orthophosphate + 2-(Formamido)-N1-(5'-phosphoribosyl)acetamidine + L-Glutamate (R04463, EC 6.3.5.3). Catalysed by phosphoribosylformylglycinamidine synthase subunit PurS: C2R22_18195; phosphoribosylformylglycinamidine synthase subunit PurQ / glutaminase: C2R22_18200; phosphoribosylformylglycinamidine synthase subunit PurL: purL (C2R22_06630).
2-(Formamido)-N1-(5'-phosphoribosyl)acetamidine <=> Aminoimidazole ribotide. ATP + 2-(Formamido)-N1-(5'-phosphoribosyl)acetamidine <=> ADP + Orthophosphate + Aminoimidazole ribotide (R04208, EC 6.3.3.1). Catalysed by phosphoribosylformylglycinamidine cyclo-ligase: C2R22_09630.
Aminoimidazole ribotide <=> 5-Carboxyamino-1-(5-phospho-D-ribosyl)imidazole. ATP + Aminoimidazole ribotide + HCO3- <=> ADP + Orthophosphate + 5-Carboxyamino-1-(5-phospho-D-ribosyl)imidazole (R07404, EC 6.3.4.18). Catalysed by 5-(carboxyamino)imidazole ribonucleotide synthase: C2R22_06210.
5-Carboxyamino-1-(5-phospho-D-ribosyl)imidazole <=> 1-(5-Phospho-D-ribosyl)-5-amino-4-imidazolecarboxylate (R07405, EC 5.4.99.18). Catalysed by 5-(carboxyamino)imidazole ribonucleotide mutase: purE (C2R22_06215).
1-(5-Phospho-D-ribosyl)-5-amino-4-imidazolecarboxylate <=> 1-(5'-Phosphoribosyl)-5-amino-4-(N-succinocarboxamide)-imidazole. ATP + 1-(5-Phospho-D-ribosyl)-5-amino-4-imidazolecarboxylate + L-Aspartate <=> ADP + Orthophosphate + 1-(5'-Phosphoribosyl)-5-amino-4-(N-succinocarboxamide)-imidazole (R04591, EC 6.3.2.6). Catalysed by phosphoribosylaminoimidazole-succinocarboxamide synthase: C2R22_17175.
1-(5'-Phosphoribosyl)-5-amino-4-(N-succinocarboxamide)-imidazole <=> 1-(5'-Phosphoribosyl)-5-amino-4-imidazolecarboxamide. 1-(5'-Phosphoribosyl)-5-amino-4-(N-succinocarboxamide)-imidazole <=> Fumarate + 1-(5'-Phosphoribosyl)-5-amino-4-imidazolecarboxamide (R04559, EC 4.3.2.2). Catalysed by adenylosuccinate lyase: C2R22_07010.
1-(5'-Phosphoribosyl)-5-amino-4-imidazolecarboxamide <=> 1-(5'-Phosphoribosyl)-5-formamido-4-imidazolecarboxamide. 10-Formyltetrahydrofolate + 1-(5'-Phosphoribosyl)-5-amino-4-imidazolecarboxamide <=> Tetrahydrofolate + 1-(5'-Phosphoribosyl)-5-formamido-4-imidazolecarboxamide (R04560, EC 2.1.2.3). Catalysed by phosphoribosylglycinamide/phosphoribosylaminoimidazolecarboxamide formyltransferase: C2R22_07015.
alpha-D-Glucose <=> alpha-D-Glucose 6-phosphate. alpha-D-Glucose + ADP <=> alpha-D-Glucose 6-phosphate + AMP (R09085, EC 2.7.1.147). Catalysed by ADP-dependent phosphofructokinase/glucokinase: C2R22_19410.
meso-2,3-Butanediol <=> (S)-Acetoin. meso-2,3-Butanediol + NAD+ <=> (S)-Acetoin + NADH + H+ (R10504, EC 1.1.1.-). Catalysed by (R,R)-butanediol dehydrogenase / meso-butanediol dehydrogenase / diacetyl reductase: C2R22_06200.
meso-2,3-Butanediol <=> (R)-Acetoin. meso-2,3-Butanediol + NAD+ <=> (R)-Acetoin + NADH + H+ (R10505, EC 1.1.1.-). Catalysed by meso-butanediol dehydrogenase / (S,S)-butanediol dehydrogenase / diacetyl reductase: C2R22_08730.
Very-long-chain acyl-CoA <=> Very-long-chain alpha-carboxyacyl-CoA. ATP + Very-long-chain acyl-CoA + HCO3- <=> ADP + Orthophosphate + Very-long-chain alpha-carboxyacyl-CoA (R13256, EC 6.4.1.-). Catalysed by acetyl-CoA/propionyl-CoA/long-chain acyl-CoA carboxylase, biotin carboxylase, biotin carboxyl carrier protein: C2R22_09935, C2R22_11795.
D-Fructose <=> D-Fructose 6-phosphate. ATP + D-Fructose <=> ADP + D-Fructose 6-phosphate (R00760, EC 2.7.1.4). Catalysed by fructokinase: C2R22_07660.
Prephytoene diphosphate <=> all-trans-Phytoene + Diphosphate (R07270, EC 2.5.1.32). Catalysed by 15-cis-phytoene synthase: C2R22_15220.
Enzyme N6-(dihydrolipoyl)lysine + NAD+ <=> Enzyme N6-(lipoyl)lysine + NADH + H+ (R07618, EC 1.8.1.4). Catalysed by dihydrolipoyl dehydrogenase: lpdA.

## Other genes on the map
C2R22_20790: acetylglutamate kinase [K05828; EC 2.7.2.17, 2.7.2.19]
C2R22_20795: aspartate aminotransferase family protein [K05830; EC 2.6.1.118, 2.6.1.124]

## Modules complete in this genome
Valine/isoleucine biosynthesis, pyruvate => valine / 2-oxobutanoate => isoleucine (M00019)
Tryptophan biosynthesis, chorismate => tryptophan (M00023)
C10-C20 isoprenoid biosynthesis, bacteria (M00364)
C10-C20 isoprenoid biosynthesis, archaea (M00365)
Glyoxylate cycle (M00012)
Leucine biosynthesis, 2-oxoisovalerate => 2-oxoisocaproate (M00432)
C5 isoprenoid biosynthesis, mevalonate pathway, archaea (M00849)
Bacterioruberin biosynthesis, archaea, lycopene => bacterioruberin (M01041)
